Thiamine metabolism in Escherichia coli KTE12
Subsystem of AGORA2 Escherichia coli KTE12, a genome-scale metabolic model of Escherichia coli KTE12, version 2.01. It holds 15 reactions and 22 genes.

1. 4-amino-5-hydroxymethyl-2-methylpyrimidine synthetase
   5-amino-1-(5-phospho-D-ribosyl)imidazole + H2O => 4-Amino-5-hydroxymethyl-2-methylpyrimidine + glycolaldehyde + 0.5 O2 + phosphate  (cytosol)
   Genes: WCQ_RS22105

2. hydroxymethylpyrimidine kinase (ATP), EC 2.7.1.49
   4-Amino-5-hydroxymethyl-2-methylpyrimidine + ATP => 4-Amino-2-methyl-5-phosphomethylpyrimidine + ADP + H+  (cytosol)
   Genes: WCQ_RS09500

3. phosphomethylpyrimidine kinase, EC 2.7.4.7
   4-Amino-2-methyl-5-phosphomethylpyrimidine + ATP => 2-Methyl-4-amino-5-hydroxymethylpyrimidine diphosphate + ADP  (cytosol)
   Genes: 1169332.3.2189_18.peg

4. thiamine-phosphate diphosphorylase, EC 2.5.1.3
   2-Methyl-4-amino-5-hydroxymethylpyrimidine diphosphate + 4-Methyl-5-(2-phosphoethyl)-thiazole + H+ => Diphosphate + Thiamin monophosphate  (cytosol)
   Genes: WCQ_RS22110

5. Thiamin Phosphatase, EC 3.1.3.1, 3.1.3.100, 3.1.3.2
   H2O + Thiamin monophosphate => phosphate + Thiamin  (cytosol)

6. thiamine kinase, EC 2.7.1.89
   ATP + Thiamin => ADP + H+ + Thiamin monophosphate  (cytosol)
   Genes: WP_001116551.1 or WCQ_RS14505

7. thiamine-phosphate kinase, EC 2.7.4.16
   ATP + Thiamin monophosphate => ADP + Thiamine diphosphate  (cytosol)
   Genes: WCQ_RS18020 or WP_000742089.1

8. Thiamine-phosphate diphosphorylase
   2-Methyl-4-amino-5-hydroxymethylpyrimidine diphosphate + 4-Methyl-5-[2-(phosphonooxy)ethyl]-1,3-thiazole-2-carboxylate + 2 H+ <=> CO2 + Diphosphate + Thiamin monophosphate  (cytosol)
   Genes: 1169332.3.4231_5.peg

9. thiaminase, EC 3.5.99.2
   H2O + Thiamin => 4-Amino-5-hydroxymethyl-2-methylpyrimidine + 4-Methyl-5-(2-hydroxyethyl)-thiazole + H+  (cytosol)
   Genes: WCQ_RS16570 or WP_000766900.1 or WP_001237072.1

10. hydroxyethylthiazole kinase, EC 2.7.1.50
   4-Methyl-5-(2-hydroxyethyl)-thiazole + ATP => 4-Methyl-5-(2-phosphoethyl)-thiazole + ADP + H+  (cytosol)
   Genes: WCQ_RS09495 or WP_001195564.1

11. 4-amino-2-methyl-5-phosphomethylpyrimidine synthetase
   5-amino-1-(5-phospho-D-ribosyl)imidazole + H2O + NAD+ => 4-Amino-2-methyl-5-phosphomethylpyrimidine + 2 Formate + 3 H+ + NADH  (cytosol)

12. 4-amino-2-methyl-5-phosphomethylpyrimidine synthetase
   5-amino-1-(5-phospho-D-ribosyl)imidazole + S-Adenosyl-L-methionine => 4-Amino-2-methyl-5-phosphomethylpyrimidine + carbon monoxide + 5-Deoxyadenosine + Formate + 2 H+ + L-methionine  (cytosol)
   Genes: 1169332.3.4232_16.peg

13. tRNA uracil 4-sulfurtransferase
   Adenylyl-[ThiS protein] + S-sulfanylcysteine-[IscS protein] + NADPH <=> AMP + HS-[IscS protein] + NADP+ + Thiocarboxy-[ThiS protein]  (cytosol)
   Genes: 1169332.3.373_21.peg

14. Thiazole synthase
   1-deoxy-D-xylulose 5-phosphate + Iminoglycine + Thiocarboxy-[ThiS protein] <=> 2-[(2R,5Z)-2-Carboxy-4-methylthiazol-5(2H)-ylidene]ethyl phosphate + 2 H2O + H+ + [ThiS protein]  (cytosol)
   Genes: 1169332.3.4228.peg

15. thiazole phosphate synthesis
   ATP + L-cysteine + 1-deoxy-D-xylulose 5-phosphate + L-tyrosine => 4-Hydroxy-benzyl alcohol + 4-Methyl-5-(2-phosphoethyl)-thiazole + L-alanine + AMP + CO2 + H2O + H+ + Diphosphate  (cytosol)
   Genes: WCQ_RS22125 and unknown gene and WCQ_RS22115 and unknown gene and WP_000144565.1 and (WP_001166230.1 or WCQ_RS22120)

Genes: WCQ_RS22105, 1169332.3.4232_16.peg, 1169332.3.4228.peg, WCQ_RS09495, WP_001195564.1, WCQ_RS09500, 1169332.3.2189_18.peg, 1169332.3.373_21.peg, WCQ_RS22125, WCQ_RS22115, WP_000144565.1, WP_001166230.1, WCQ_RS22120, WP_001116551.1, WCQ_RS14505, WCQ_RS16570, WP_000766900.1, WP_001237072.1, WCQ_RS18020, WP_000742089.1, WCQ_RS22110, 1169332.3.4231_5.peg